One subsystem of KBase model GCF_001029265.1, a genome-scale metabolic model of Spiroplasma eriocheiris: 37 reactions and 17 genes.
The model file names no subsystems; reactions are grouped by the subsystem or pathway that their identifiers have in BiGG, VMH, KEGG or MetaCyc, so a group may be only a fragment of its pathway.

- Phosphate + Inosine ⇌ HYXN + Ribose 1-phosphate in the cytosol. inosine:phosphate alpha-D-ribosyltransferase (EC 2.4.2.1, 2.4.2.15), encoded by SERIO_RS01625. KEGG R01863.
- PRPP + HYXN → PPi + H+ + IMP in the cytosol. IMP:diphosphate phospho-D-ribosyltransferase (EC 2.4.2.8), encoded by SERIO_RS05185 and SERIO_RS04825. KEGG R01132.
- NADP + NH3 + IMP ⇌ NADPH + 2 H+ + GMP in the cytosol. inosine-5'-phosphate:NADP+ oxidoreductase (aminating) (EC 1.6.6.8, 1.7.1.7), encoded by SERIO_RS04045. KEGG R01134.
- ATP + H+ + GMP ⇌ ADP + GDP in the cytosol. ATP:GMP phosphotransferase (EC 2.7.4.8), encoded by SERIO_RS04520. KEGG R00332.
- GTP + L-Aspartate + IMP → Phosphate + GDP + 2 H+ + Adenylosuccinate in the cytosol. IMP:L-aspartate ligase (GDP-forming) (EC 6.3.4.4), encoded by SERIO_RS01235. KEGG R01135.
- Adenylosuccinate ⇌ AMP + Fumarate in the cytosol. N6-(1,2-dicarboxyethyl)AMP AMP-lyase (fumarate-forming) (EC 4.3.2.2), encoded by SERIO_RS01240. KEGG R01083.
- SAICAR ⇌ H+ + Fumarate + AICAR in the cytosol. 1-(5'-Phosphoribosyl)-5-amino-4-(N-succinocarboxamide)-imidazole AMP-lyase (EC 4.3.2.2), encoded by SERIO_RS01240. KEGG R04559.
- H2O + NAD + IMP ⇌ NADH + H+ + XMP in the cytosol. IMP:NAD+ oxidoreductase (EC 1.1.1.205), encoded by SERIO_RS06210. KEGG R01130.
- NH3 + IMP → H2O + AMP + H+ in the cytosol. AMP aminohydrolase (EC 3.5.4.17, 3.5.4.6), no gene assigned. KEGG R00181.
- Phosphate + Deoxyinosine ⇌ HYXN + deoxyribose-1-phosphate in the cytosol. Deoxyinosine:orthophosphate ribosyltransferase (EC 2.4.2.1, 2.4.2.4), encoded by SERIO_RS01625. KEGG R02748.
- Phosphate + Deoxyadenosine ⇌ Adenine + deoxyribose-1-phosphate in the cytosol. Deoxyadenosine:orthophosphate ribosyltransferase (EC 2.4.2.1), encoded by SERIO_RS01625. KEGG R02557.
- PRPP + Adenine → PPi + AMP + H+ in the cytosol. AMP:diphosphate phospho-D-ribosyltransferase (EC 2.4.2.7, 2.4.2.8), encoded by SERIO_RS02495. KEGG R00190.
- Phosphate + Adenosine ⇌ Adenine + Ribose 1-phosphate in the cytosol. Adenosine:phosphate alpha-D-ribosyltransferase (EC 2.4.2.1), encoded by SERIO_RS01625. KEGG R01561.
- Phosphate + Guanosine ⇌ Guanine + Ribose 1-phosphate in the cytosol. guanosine:phosphate alpha-D-ribosyltransferase (EC 2.4.2.1, 2.4.2.15), encoded by SERIO_RS01625. KEGG R02147.
- PRPP + Guanine → PPi + H+ + GMP in the cytosol. GMP:diphosphate 5-phospho-alpha-D-ribosyltransferase (EC 2.4.2.22, 2.4.2.7, 2.4.2.8), encoded by SERIO_RS05185 and SERIO_RS04825. KEGG R01229.
- Phosphate + Deoxyguanosine ⇌ Guanine + deoxyribose-1-phosphate in the cytosol. Deoxyguanosine:orthophosphate ribosyltransferase (EC 2.4.2.1, 2.4.2.4), encoded by SERIO_RS01625. KEGG R01969.
- Phosphate + Xanthosine ⇌ XAN + Ribose 1-phosphate in the cytosol. Xanthosine:orthophosphate ribosyltransferase (EC 2.4.2.-, 2.4.2.1), encoded by SERIO_RS01625. KEGG R02297.
- PRPP + XAN → PPi + H+ + XMP in the cytosol. XMP:pyrophosphate phosphoribosyltransferase (EC 2.4.2.22, 2.4.2.8), encoded by SERIO_RS05185 and SERIO_RS04825. KEGG R02142.
- ATP + AMP + H+ ⇌ 2 ADP in the cytosol. ATP:AMP phosphotransferase (EC 2.7.4.3), encoded by SERIO_RS01510. KEGG R00127.
- GTP + trdrd → H2O + dGTP + trdox in the cytosol. 2'-Deoxyguanosine 5'-triphosphate:oxydized-thioredoxin 2'-oxidoreductase (EC 1.17.4.2), encoded by SERIO_RS00775. KEGG R02020.
- 5-Hydroxy-2-oxo-4-ureido-2,5-dihydro-1H-imidazole-5-carboxylate → CO2 + (R)-Allantoin in the cytosol. rxn04457, no gene assigned. KEGG R06605.
- ATP + Deoxyguanosine ⇌ ADP + H+ + dGMP in the cytosol. ATP:deoxyguanosine 5'-phosphotransferase (EC 2.7.1.113), encoded by SERIO_RS02285. KEGG R01967.
- ATP + H+ + dGMP ⇌ ADP + dGDP in the cytosol. ATP:(d)GMP phosphotransferase (EC 2.7.4.12, 2.7.4.8), encoded by SERIO_RS04520. KEGG R02090.
- ATP + Deoxyadenosine ⇌ ADP + H+ + dAMP in the cytosol. ATP:deoxyadenosine 5'-phosphotransferase (EC 2.7.1.76), encoded by SERIO_RS02285. KEGG R02089.
- ATP + H+ + dAMP ⇌ ADP + dADP in the cytosol. ATP:dAMP phosphotransferase (EC 2.7.4.11, 2.7.4.3), encoded by SERIO_RS01510. KEGG R01547.
- ADP + trdrd → H2O + dADP + trdox in the cytosol. 2'-Deoxyadenosine 5'-diphosphate:oxidized-thioredoxin 2'-oxidoreductase (EC 1.17.4.1), encoded by SERIO_RS03885 and SERIO_RS03880 and SERIO_RS03875. KEGG R02017.
- ATP + GTP ⇌ AMP + 2 H+ + Guanosine 5'-triphosphate,3'-diphosphate in the cytosol. ATP:GTP 3'-diphosphotransferase (EC 2.7.6.5), encoded by SERIO_RS02500. KEGG R00429.
- GDP + trdrd → H2O + dGDP + trdox in the cytosol. 2'-Deoxyguanosine 5'-diphosphate:oxidized-thioredoxin 2'-oxidoreductase (EC 1.17.4.1), encoded by SERIO_RS03880 and SERIO_RS03885 and SERIO_RS03875. KEGG R02019.
- ATP + CO2 + NH3 ⇌ ADP + 2 H+ + Carbamoylphosphate in the cytosol. ATP:carbamate phosphotransferase (EC 2.7.2.2), encoded by SERIO_RS00965. KEGG R00150.
- ATP + trdrd → H2O + dATP + trdox in the cytosol. 2'-Deoxyadenosine 5'-triphosphate:oxydized-thioredoxin 2'-oxidoreductase (EC 1.17.4.2), encoded by SERIO_RS00775. KEGG R02014.
- ATP + NH3 + ribose-5-phosphate → ADP + Phosphate + H+ + 5-Phosphoribosylamine in the cytosol. Ribose-5-phosphate:ammonia ligase (ADP-forming) (EC 6.3.4.7), no gene assigned. KEGG R01053.
- ATP + Glycine + 5-Phosphoribosylamine → ADP + Phosphate + H+ + GAR in the cytosol. 5-Phospho-D-ribosylamine:glycine ligase (ADP-forming) (EC 6.3.4.13), no gene assigned. KEGG R04144.
- 10-Formyltetrahydrofolate + GAR → H+ + Tetrahydrofolate + N-Formyl-GAR in the cytosol. 10-Formyltetrahydrofolate:5'-phosphoribosylglycinamide formyltransferase (EC 2.1.2.2), no gene assigned. KEGG R04325.
- H2O + ATP + L-Glutamine + N-Formyl-GAR → ADP + Phosphate + L-Glutamate + H+ + 5'-Phosphoribosylformylglycinamidine in the cytosol. 5'-Phosphoribosylformylglycinamide:L-glutamine amido-ligase (ADP-forming) (EC 6.3.5.3), no gene assigned. KEGG R04463.
- ATP + 5'-Phosphoribosylformylglycinamidine → ADP + Phosphate + H+ + AIR in the cytosol. 2-(Formamido)-N1-(5-phosphoribosyl)acetamidine cyclo-ligase (ADP-forming) (EC 6.3.3.1), no gene assigned. KEGG R04208.
- NADH + H+ + Urate → H2O + NAD + XAN in the cytosol. xanthine:NAD+ oxidoreductase (EC 1.1.1.204, 1.17.1.4), no gene assigned. KEGG R02103.
- CO2 + 2 NH3 + Glyoxalate → H2O + 2 H+ + Ureidoglycolate in the cytosol. (S)-ureidoglycolate amidohydrolase (decarboxylating) (EC 3.5.1.116, 3.5.3.19), no gene assigned. KEGG R00469.

Subsystem: Purine metabolism